Metabolic pathways - Helianthus annuus (common sunflower) (part 8 of 13)
KEGG pathway han01100
Organism: Helianthus annuus (common sunflower) (Eukaryotes > Plants > Eudicots > Daisy family)
Projected from a reference pathway through KEGG orthologs, so not all of it need apply to this organism.

Further reactions
* 2,5-Dioxopentanoate <=> 2-Oxoglutarate. 2,5-Dioxopentanoate + NADP+ + H2O <=> 2-Oxoglutarate + NADPH + H+ (R00264, EC 1.2.1.3). Catalysed by aldehyde dehydrogenase (NAD+): 110868356, 110868532, 110879822, 110879823, 110889475, 110904044, 110904045, 110907491, 110916468, 110927106, 110941206.
* GMP <=> Guanosine. GMP + H2O <=> Guanosine + Orthophosphate (R01227, EC 3.1.3.5). Catalysed by 5'/3'-nucleotidase: 110886473, 110892489, 110916409, 110916758, 110936719.
* C22971 <=> C22963. C22971 + H2O <=> C22963 + Ethanolamine phosphate (R13399, EC 3.1.-.-). Catalysed by ethanolamine phosphate phosphodiesterase: 110936802.
* Canthaxanthin <=> Phoenicoxanthin. Canthaxanthin + 2 Reduced ferredoxin + H+ + Oxygen <=> Phoenicoxanthin + 2 Oxidized ferredoxin + H2O (R07568, EC 1.14.15.24). Catalysed by beta-carotene 3-hydroxylase: 110912807.
* Phoenicoxanthin <=> Astaxanthin. Phoenicoxanthin + 2 Reduced ferredoxin + H+ + Oxygen <=> Astaxanthin + 2 Oxidized ferredoxin + H2O (R07572, EC 1.14.15.24). Catalysed by beta-carotene 3-hydroxylase: 110912807.
* L-Arogenate <=> L-Tyrosine. L-Arogenate + NADP+ <=> L-Tyrosine + CO2 + NADPH + H+ (R00733, EC 1.3.1.78). Catalysed by arogenate dehydrogenase (NADP+), plant: 110904815, 110928670.
* alpha-D-Glucose 6-phosphate <=> D-Glucose 1-phosphate. D-Glucose 1-phosphate <=> alpha-D-Glucose 6-phosphate (R00959, EC 5.4.2.2). Catalysed by phosphoglucomutase: 110908878, 110915197, 110926316.
* Phosphatidyl-N-methylethanolamine <=> Phosphatidyl-N-dimethylethanolamine. S-Adenosyl-L-methionine + Phosphatidyl-N-methylethanolamine <=> S-Adenosyl-L-homocysteine + Phosphatidyl-N-dimethylethanolamine (R03424, EC 2.1.1.71). Catalysed by phosphatidyl-N-methylethanolamine N-methyltransferase: 110941605.
* Phosphatidyl-N-dimethylethanolamine <=> Phosphatidylcholine. S-Adenosyl-L-methionine + Phosphatidyl-N-dimethylethanolamine <=> S-Adenosyl-L-homocysteine + Phosphatidylcholine (R01320, EC 2.1.1.71). Catalysed by phosphatidyl-N-methylethanolamine N-methyltransferase: 110941605.
* L-Glutamate 5-semialdehyde <=> L-Glutamate. L-Glutamate 5-semialdehyde + NADP+ + H2O <=> L-Glutamate + NADPH + H+ (R13148, EC 1.2.1.88). Catalysed by 1-pyrroline-5-carboxylate dehydrogenase: 110879723, 110919454.
* N-Acetyl-D-glucosamine <=> N-Acetyl-D-glucosamine 6-phosphate. ATP + N-Acetyl-D-glucosamine <=> ADP + N-Acetyl-D-glucosamine 6-phosphate (R01201, EC 2.7.1.59). Catalysed by N-acetylglucosamine kinase: 110878631, 110908388, 110937093.
* D-Mannose <=> D-Mannose 6-phosphate. ATP + D-Mannose <=> ADP + D-Mannose 6-phosphate (R01326, EC 2.7.1.1). Catalysed by hexokinase: 110865964, 110886544, 110886932, 110893760, 110895490, 110898440, 110908738, 110924102, 110925045, 110935573.
* Lactosylceramide <=> Globotriaosylceramide. UDP-D-galactose + Lactosylceramide <=> UDP + Globotriaosylceramide (R05960, EC 2.4.1.228). Catalysed by lactosylceramide 4-alpha-galactosyltransferase: 110885588, 110898814, 110913099, 110915918, 110925514, 110937858.
* UDP-glucuronate <=> UDP-D-galacturonate (R01385, EC 5.1.3.6). Catalysed by UDP-glucuronate 4-epimerase: 110900281, 110902246, 110908559, 110915639, 110917666, 110920258, 110920853, 110927277, 110928921, 110931105, 110940374, 118482729.
* Hexadecanoic acid <=> Palmitoyl-CoA. ATP + Hexadecanoic acid + CoA <=> AMP + Palmitoyl-CoA + Diphosphate (R01280, EC 6.2.1.3). Catalysed by long-chain-fatty-acid---CoA ligase: 110867086, 110867977, 110877298, 110878808, 110885243, 110886089, 110889498, 110895747, 110899498, 110899500, 110910053, 110929342, 110930246, 110931053, 110936374, 110938092.
* Ubiquinone + NADH + H+ => Ubiquinol + NAD+. Ubiquinone + NADH + H+ + 4 H+ <=> Ubiquinol + NAD+ + 4 H+ (R11945, EC 7.1.1.2). Catalysed by NADH-ubiquinone oxidoreductase chain 3: 118480619, nad3 (18250973); NADH-ubiquinone oxidoreductase chain 4L: nad4L (18251003); NADH-ubiquinone oxidoreductase chain 5: nad5 (18250966); NADH-ubiquinone oxidoreductase chain 6: 110896653, nad6 (18250979); NADH dehydrogenase (ubiquinone) Fe-S protein 1: 110868046, 110909265; NADH dehydrogenase (ubiquinone) Fe-S protein 2: 110932396, 118486621; NADH dehydrogenase (ubiquinone) Fe-S protein 3: 118481866, nad9 (18250978); NADH dehydrogenase (ubiquinone) Fe-S protein 7: 110899195, 110929873; NADH dehydrogenase (ubiquinone) Fe-S protein 8: 110915706, 110941512; NADH dehydrogenase (ubiquinone) flavoprotein 1: 110878340, 110911254, 110912212; NADH dehydrogenase (ubiquinone) flavoprotein 2: 110865330, 110910325; NAD(P)H-quinone oxidoreductase subunit 1: ndhA (4055622); NAD(P)H-quinone oxidoreductase subunit 2: ndhB (4055600), ndhB (4055649); NAD(P)H-quinone oxidoreductase subunit 3: ndhC (4055703); NAD(P)H-quinone oxidoreductase subunit 4: ndhD (4055627); NAD(P)H-quinone oxidoreductase subunit 4L: ndhE (4055625); NAD(P)H-quinone oxidoreductase subunit 5: 118479838, ndhF (4055631); NAD(P)H-quinone oxidoreductase subunit 6: ndhG (4055624); NAD(P)H-quinone oxidoreductase subunit H: ndhH (4055621); NAD(P)H-quinone oxidoreductase subunit I: 118485871, ndhI (4055623); NAD(P)H-quinone oxidoreductase subunit J: 118484093, 118491091, ndhJ (4055701); NAD(P)H-quinone oxidoreductase subunit K: ndhK (4055702).
* Ubiquinone + Succinate <=> Ubiquinol + Fumarate (R13223, EC 1.3.5.1). Catalysed by succinate dehydrogenase (ubiquinone) flavoprotein subunit: 110878879, 110915266; succinate dehydrogenase (ubiquinone) iron-sulfur subunit: 110878391, 110912246, 110918767.
* D-Ribose 5-phosphate <=> 5-Phospho-alpha-D-ribose 1-diphosphate. ATP + D-Ribose 5-phosphate <=> AMP + 5-Phospho-alpha-D-ribose 1-diphosphate (R01049, EC 2.7.6.1). Catalysed by ribose-phosphate pyrophosphokinase: 110864530, 110921472, 110922369, 110930816.
* (Glc)3 (GlcNAc)2 (Man)9 (PP-Dol)1 + Protein asparagine <=> Dolichyl diphosphate + (Glc)3 (GlcNAc)2 (Man)9 (Asn)1. Protein asparagine + G00008 <=> Dolichyl diphosphate + G00009 (R05976, EC 2.4.99.18). Catalysed by dolichyl-diphosphooligosaccharide---protein glycosyltransferase: 110865960, 110886891, 110918245; dolichyl-diphosphooligosaccharide---protein glycosyltransferase subunit 1 (ribophorin I): 110940861; dolichyl-diphosphooligosaccharide---protein glycosyltransferase subunit 2 (ribophorin II): 110936724; dolichyl-diphosphooligosaccharide---protein glycosyltransferase subunit DDOST/WBP1: 110912279.
* ADP + Orthophosphate <=> ATP + H2O. ATP + H2O <=> ADP + Orthophosphate (R00086, EC 3.6.1.15, 3.6.1.5). Catalysed by apyrase: 110895797, 110921995; nucleoside-triphosphatase: 110909094; apyrase: 110898129, 110899354, 110926311, 110926323, 110939986.
* Plastoquinol + Oxidized plastocyanin => Plastoquinone + Reduced plastocyanin. Plastoquinol + 2 Oxidized plastocyanin + 2 H+ <=> Plastoquinone + 2 Reduced plastocyanin + 4 H+ (R03817, EC 7.1.1.6). Catalysed by cytochrome b6-f complex iron-sulfur subunit: 110898900, 110912849, 110929744.
* Plastoquinone + H2O => Plastoquinol + Oxygen. 2 H2O + 2 Plastoquinone + 4 hn <=> Oxygen + 2 Plastoquinol (R09503, EC 1.10.3.9). Catalysed by photosystem II P680 reaction center D1 protein: 110870175, 110876270, psbA (4055636); photosystem II P680 reaction center D2 protein: 118484069, psbD (4055584).
* Reduced plastocyanin + Oxidized ferredoxin => Oxidized plastocyanin + Reduced ferredoxin. Reduced plastocyanin + Oxidized ferredoxin + hn <=> Oxidized plastocyanin + Reduced ferredoxin (R09542, EC 1.97.1.12). Catalysed by photosystem I P700 chlorophyll a apoprotein A1: 118484079, 118487210, psaA (4055592); photosystem I P700 chlorophyll a apoprotein A2: 118484080, psaB (4055591); photosystem I iron-sulfur center: psaC (4055626).
* D-Ribose 5-phosphate + D-Glyceraldehyde 3-phosphate + L-Glutamine <=> Pyridoxal phosphate. D-Ribose 5-phosphate + D-Glyceraldehyde 3-phosphate + L-Glutamine <=> Pyridoxal phosphate + L-Glutamate + 3 H2O + Orthophosphate (R10089, EC 4.3.3.6). Catalysed by pyridoxal 5'-phosphate synthase pdxS subunit: 110865490, 110879833, 110880108, 110904586; pyridoxal 5'-phosphate synthase pdxT subunit: 110874405.
* L-Lysine <=> N6-(L-1,3-Dicarboxypropyl)-L-lysine. N6-(L-1,3-Dicarboxypropyl)-L-lysine + NADP+ + H2O <=> L-Lysine + 2-Oxoglutarate + NADPH + H+ (R00716, EC 1.5.1.8). Catalysed by alpha-aminoadipic semialdehyde synthase: 110928432.
* N6-(L-1,3-Dicarboxypropyl)-L-lysine <=> L-2-Aminoadipate 6-semialdehyde. N6-(L-1,3-Dicarboxypropyl)-L-lysine + NAD+ + H2O <=> L-Glutamate + L-2-Aminoadipate 6-semialdehyde + NADH + H+ (R02313, EC 1.5.1.9). Catalysed by alpha-aminoadipic semialdehyde synthase: 110928432.
* L-2-Aminoadipate 6-semialdehyde <=> L-2-Aminoadipate. L-2-Aminoadipate 6-semialdehyde + NAD+ + H2O <=> L-2-Aminoadipate + NADH + H+ (R03102, EC 1.2.1.31). Catalysed by aldehyde dehydrogenase family 7 member A1: 110886479.
* L-2-Aminoadipate 6-semialdehyde <=> L-2-Aminoadipate. L-2-Aminoadipate 6-semialdehyde + NADP+ + H2O <=> L-2-Aminoadipate + NADPH + H+ (R03103, EC 1.2.1.31). Catalysed by aldehyde dehydrogenase family 7 member A1: 110886479.
* 2-Oxoadipate <=> Glutaryl-CoA. 2-Oxoadipate + CoA + NAD+ <=> Glutaryl-CoA + CO2 + NADH + H+ (R01933, EC 1.2.1.-). Catalysed by dihydrolipoyl dehydrogenase: 110878054, 110885468, 110891536, 110897535, 110917185, 110941156; 2-oxoglutarate dehydrogenase E2 component (dihydrolipoamide succinyltransferase): 110899022, 110917848, 110929679.
* Malonyl-[acyl-carrier protein] + Hexadecanoyl-[acp] <=> 3-Oxostearoyl-[acp]. Hexadecanoyl-[acp] + Malonyl-[acyl-carrier protein] <=> 3-Oxostearoyl-[acp] + Acyl-carrier protein + CO2 (R07762, EC 2.3.1.179). Catalysed by 3-oxoacyl-[acyl-carrier-protein] synthase II: 110865447, 110869586, 110875874, 110876113, 110877021, 110899519, 110913067, 110918696, 110923177, 110925958, 110937383.
* 3-Oxostearoyl-[acp] <=> (3R)-3-Hydroxyoctadecanoyl-[acyl-carrier protein]. 3-Oxostearoyl-[acp] + NADPH + H+ <=> (3R)-3-Hydroxyoctadecanoyl-[acyl-carrier protein] + NADP+ (R07763, EC 1.1.1.100). Catalysed by 3-oxoacyl-[acyl-carrier protein] reductase: 110886898, 110898165, 110926202, 110926207, 110926295.
* (3R)-3-Hydroxyoctadecanoyl-[acyl-carrier protein] <=> (2E)-Octadecenoyl-[acp]. (3R)-3-Hydroxyoctadecanoyl-[acyl-carrier protein] <=> (2E)-Octadecenoyl-[acp] + H2O (R07764, EC 2.3.1.-, 4.2.1.-). Catalysed by 3-hydroxyacyl-[acyl-carrier-protein] dehydratase: 110885197, 110928978.
* (2E)-Octadecenoyl-[acp] <=> Octadecanoyl-[acyl-carrier protein]. (2E)-Octadecenoyl-[acp] + NADH + H+ <=> Octadecanoyl-[acyl-carrier protein] + NAD+ (R07765, EC 1.3.1.9). Catalysed by enoyl-[acyl-carrier protein] reductase I: 110918310, 110920857, 110927155.
* Octadecanoyl-[acyl-carrier protein] <=> Octadecanoic acid. Octadecanoyl-[acyl-carrier protein] + H2O <=> Acyl-carrier protein + Octadecanoic acid (R08163, EC 3.1.2.14). Catalysed by fatty acyl-ACP thioesterase A: 110871748.
* Octanoyl-[acp] <=> Octanoic acid. Octanoyl-[acp] + H2O <=> Acyl-carrier protein + Octanoic acid (R08157, EC 3.1.2.21). Catalysed by fatty acyl-ACP thioesterase B: 110865595, 110877217, 110883188, 110883191, 110886372, 110886373, 110886378, 110886379, 110940305.
* Decanoyl-[acp] <=> Decanoic acid. Decanoyl-[acp] + H2O <=> Acyl-carrier protein + Decanoic acid (R08158, EC 3.1.2.21). Catalysed by fatty acyl-ACP thioesterase B: 110865595, 110877217, 110883188, 110883191, 110886372, 110886373, 110886378, 110886379, 110940305.
* Tetradecanoyl-[acp] <=> Tetradecanoic acid. Tetradecanoyl-[acp] + H2O <=> Acyl-carrier protein + Tetradecanoic acid (R08159, EC 3.1.2.14). Catalysed by fatty acyl-ACP thioesterase B: 110865595, 110877217, 110883188, 110883191, 110886372, 110886373, 110886378, 110886379, 110940305.
* Hexadecanoyl-[acp] <=> Hexadecanoic acid. Hexadecanoyl-[acp] + H2O <=> Acyl-carrier protein + Hexadecanoic acid (R01706, EC 3.1.2.14). Catalysed by fatty acyl-ACP thioesterase B: 110865595, 110877217, 110883188, 110883191, 110886372, 110886373, 110886378, 110886379, 110940305.
* Hexadecanoic acid <=> Palmitoyl-CoA. Palmitoyl-CoA + H2O <=> CoA + Hexadecanoic acid (R01274, EC 3.1.2.2, 3.1.2.22). Catalysed by acyl-coenzyme A thioesterase 1/2/4: 110864781, 110864783, 110934080, 110937664; palmitoyl-protein thioesterase: 110864301, 110900125.
* Palmitoyl-CoA + Retinol <=> CoA + Retinyl palmitate (R02367, EC 2.3.1.76). Catalysed by diacylglycerol O-acyltransferase 1: 110886978, 110893727, 110928453.
* Retinol <=> Retinal. Retinol + NAD+ <=> Retinal + NADH + H+ (R02124, EC 1.1.1.1). Catalysed by alcohol dehydrogenase: 110868833, 110895726, 110895841; S-(hydroxymethyl)glutathione dehydrogenase / alcohol dehydrogenase: 110864986, 110872229, 110872231, 110872232, 110872239, 110872244, 110875800, 110875806, 110878932, 110908307, 110936487, 118479467.
* Links beta-Carotene and Zeaxanthin. beta-Carotene + 4 Reduced ferredoxin + 2 H+ + 2 Oxygen <=> Zeaxanthin + 4 Oxidized ferredoxin + 2 H2O (R09747, EC 1.14.15.24). Catalysed by beta-carotene 3-hydroxylase: 110912807.
* Links Retinol and Retinyl ester. Acyl-CoA + Retinol <=> CoA + Retinyl ester (R02366, EC 2.3.1.76). Catalysed by diacylglycerol O-acyltransferase 1: 110886978, 110893727, 110928453.
* 11-cis-Retinol <=> 11-cis-Retinyl palmitate. Palmitoyl-CoA + 11-cis-Retinol <=> CoA + 11-cis-Retinyl palmitate (R08381, EC 2.3.1.76). Catalysed by diacylglycerol O-acyltransferase 1: 110886978, 110893727, 110928453.
* Retinol <=> Retinal. Retinol + NADP+ <=> Retinal + NADPH + H+ (R08379, EC 1.1.1.300). Catalysed by retinol dehydrogenase 12: 110867292, 110867847, 110868424, 110883127, 110898239, 110904384.
* Hexadecanoic acid <=> 16-Hydroxypalmitate. Hexadecanoic acid + [Reduced NADPH---hemoprotein reductase] + Oxygen <=> 16-Hydroxypalmitate + [Oxidized NADPH---hemoprotein reductase] + H2O (R09451, EC 1.14.14.80, 1.14.-.-). Catalysed by fatty acid omega-hydroxylase: 110864775, 110920845, 118479703; long-chain fatty acid omega-monooxygenase: 110923306.
* CoA <=> Acyl-carrier protein. CoA + Apo-[acyl-carrier protein] <=> Adenosine 3',5'-bisphosphate + Acyl-carrier protein (R01625, EC 2.7.8.-). Catalysed by 4'-phosphopantetheinyl transferase: 110868222, 110871981.
* Pantetheine 4'-phosphate <=> Dephospho-CoA. Dephospho-CoA + H2O <=> Pantetheine 4'-phosphate + AMP (R03036, EC 3.6.1.9). Catalysed by ectonucleotide pyrophosphatase/phosphodiesterase family member 1/3: 110928463.
* Hexadecanoyl-[acp] <=> Hexadecenoyl-[acyl-carrier protein]. Hexadecanoyl-[acp] + 2 Reduced ferredoxin + Oxygen + 2 H+ <=> Hexadecenoyl-[acyl-carrier protein] + 2 Oxidized ferredoxin + 2 H2O (R08161, EC 1.14.19.2). Catalysed by acyl-[acyl-carrier protein] desaturase: 110878160, 110890752.
* Hexadecenoyl-[acyl-carrier protein] <=> (9Z)-Hexadecenoic acid. Hexadecenoyl-[acyl-carrier protein] + H2O <=> Acyl-carrier protein + (9Z)-Hexadecenoic acid (R08162, EC 3.1.2.14). Catalysed by fatty acyl-ACP thioesterase A: 110871748.
* Acetyl-CoA <=> Malonyl-CoA. Malonyl-CoA <=> Acetyl-CoA + CO2 (R00233, EC 4.1.1.9). Catalysed by malonyl-CoA decarboxylase: 110865027.
* Malonyl-CoA <=> Very-long-chain 3-oxoacyl-CoA. Very-long-chain acyl-CoA + Malonyl-CoA <=> Very-long-chain 3-oxoacyl-CoA + CO2 + CoA (R10825, EC 2.3.1.199). Catalysed by 3-ketoacyl-CoA synthase: 110863790, 110867507, 110867881, 110868800, 110873194, 110875898, 110877067, 110877069, 110878854, 110880890, 110885983, 110886259, 110889575, 110895330, 110895450, 110898512, 110900142, 110900541, 110903515, 110904708, 110911701, 110911828, 110914973, 110914980, 110915106, 110917085, 110921628, 110923358, 110925178, 110929271, 110930996, 110936270, 110937516, 110940152, 110942343.
* Acetoacetyl-CoA <=> (S)-3-Hydroxybutanoyl-CoA. (S)-3-Hydroxybutanoyl-CoA + NADP+ <=> Acetoacetyl-CoA + NADPH + H+ (R01976, EC 1.1.1.157). Catalysed by 3-hydroxybutyryl-CoA dehydrogenase: 110885715.
* beta-Sitosterol <=> Stigmasterol. beta-Sitosterol + NADPH + H+ + Oxygen <=> Stigmasterol + NADP+ + 2 H2O (R07489, EC 1.14.19.41). Catalysed by sterol 22-desaturase: 110911670, 110937398.
* Episterol <=> 5,7,24(28)-Ergostatrienol. Episterol + 2 Ferrocytochrome b5 + Oxygen + 2 H+ <=> 5,7,24(28)-Ergostatrienol + 2 Ferricytochrome b5 + 2 H2O (R07505). Catalysed by Delta7-sterol 5-desaturase: 110868266, 110908772.
* 24-Methylenecholesterol <=> 24-epi-Campesterol. 24-Methylenecholesterol + NADPH + H+ <=> 24-epi-Campesterol + NADP+ (R11096, EC 1.3.1.-). Catalysed by Delta24-sterol reductase: 110882507, 110897396, 110911946.
* 24-epi-Campesterol <=> Brassicasterol. 24-epi-Campesterol + NADPH + H+ + Oxygen <=> Brassicasterol + NADP+ + 2 H2O (R11097, EC 1.14.19.41). Catalysed by sterol 22-desaturase: 110911670, 110937398.
* Carnosine <=> beta-Alanyl-N(pi)-methyl-L-histidine. S-Adenosyl-L-methionine + Carnosine <=> S-Adenosyl-L-homocysteine + beta-Alanyl-N(pi)-methyl-L-histidine (R02144, EC 2.1.1.22). Catalysed by carnosine N-methyltransferase: 110910534.
* Methylmalonate <=> (R)-Methylmalonyl-CoA. Methylmalonate + CoA + ATP <=> (R)-Methylmalonyl-CoA + AMP + Diphosphate (R03383, EC 6.2.1.-). Catalysed by malonyl-CoA/methylmalonyl-CoA synthetase: 110918791.
* Propanoyl-CoA <=> 2-Methylacetoacetyl-CoA. Propanoyl-CoA + Acetyl-CoA <=> CoA + 2-Methylacetoacetyl-CoA (R00927, EC 2.3.1.16). Catalysed by acetyl-CoA acyltransferase 1: 110871177, 110927371.
* Propanoyl-CoA <=> Enzyme N6-(S-propyldihydrolipoyl)lysine. Propanoyl-CoA + Enzyme N6-(dihydrolipoyl)lysine <=> CoA + Enzyme N6-(S-propyldihydrolipoyl)lysine (R10998, EC 2.3.1.168). Catalysed by 2-oxoisovalerate dehydrogenase E2 component (dihydrolipoyl transacylase): 110925672, 110930725, 110944810.
* 2,5-Dichloro-4-oxohex-2-enedioate <=> 2,5-Dichloro-carboxymethylenebut-2-en-4-olide. 2,5-Dichloro-carboxymethylenebut-2-en-4-olide + H2O <=> 2,5-Dichloro-4-oxohex-2-enedioate (R06835, EC 3.1.1.45). Catalysed by carboxymethylenebutenolidase: 110868645, 110868646, 110911183, 110912501, 110912775, 110929452.
* L-Glutamate <=> L-Glutamine. L-Glutamine + H2O <=> L-Glutamate + Ammonia (R00256, EC 6.3.5.5). Catalysed by carbamoyl-phosphate synthase large subunit: 110878064, 110912787; carbamoyl-phosphate synthase small subunit: 110915200, 110939866.
* 2-Oxoglutaramate <=> 2-Oxoglutarate. 2-Oxoglutaramate + H2O <=> 2-Oxoglutarate + Ammonia (R00269, EC 3.5.1.3). Catalysed by omega-amidase: 110885772.
* 2-Oxoglutarate <=> L-Glutamate. 2 L-Glutamate + NAD+ <=> L-Glutamine + 2-Oxoglutarate + NADH + H+ (R00093, EC 1.4.1.14). Catalysed by glutamate synthase (NADH): 110878172, 110912724.
* L-Glutamate <=> (S)-1-Pyrroline-5-carboxylate. (S)-1-Pyrroline-5-carboxylate + NAD+ + 2 H2O <=> L-Glutamate + NADH + H+ (R00707, EC 1.2.1.88). Catalysed by 1-pyrroline-5-carboxylate dehydrogenase: 110879723, 110919454.
* 2-Oxoglutarate <=> L-Glutamate. L-Glutamate + NAD+ + H2O <=> 2-Oxoglutarate + Ammonia + NADH + H+ (R00243, EC 1.4.1.3). Catalysed by glutamate dehydrogenase (NAD(P)+): 110879308, 110940830.
* Glyoxylate <=> Glycolate. Glycolate + NADP+ <=> Glyoxylate + NADPH + H+ (R00465, EC 1.1.1.79). Catalysed by glyoxylate/hydroxypyruvate reductase: 110864719, 110894224, 110920899, 110937701; glyoxylate/succinic semialdehyde reductase: 110870314, 110886474.
* (4R)-4-Hydroxy-2-oxoglutarate <=> L-erythro-4-Hydroxyglutamate. L-erythro-4-Hydroxyglutamate + 2-Oxoglutarate <=> (4R)-4-Hydroxy-2-oxoglutarate + L-Glutamate (R05052, EC 2.6.1.1). Catalysed by aspartate aminotransferase, chloroplastic: 110898604, 110923256; aspartate aminotransferase, cytoplasmic: 110873794, 110893793; aspartate aminotransferase, mitochondrial: 110882526, 110921076.
* L-erythro-4-Hydroxyglutamate <=> L-1-Pyrroline-3-hydroxy-5-carboxylate. L-1-Pyrroline-3-hydroxy-5-carboxylate + NAD+ + 2 H2O <=> L-erythro-4-Hydroxyglutamate + NADH + H+ (R04444, EC 1.2.1.88). Catalysed by 1-pyrroline-5-carboxylate dehydrogenase: 110879723, 110919454.
* L-erythro-4-Hydroxyglutamate <=> L-1-Pyrroline-3-hydroxy-5-carboxylate. L-1-Pyrroline-3-hydroxy-5-carboxylate + NADP+ + 2 H2O <=> L-erythro-4-Hydroxyglutamate + NADPH + H+ (R04445, EC 1.2.1.88). Catalysed by 1-pyrroline-5-carboxylate dehydrogenase: 110879723, 110919454.
* L-erythro-4-Hydroxyglutamate <=> L-4-Hydroxyglutamate semialdehyde. L-erythro-4-Hydroxyglutamate + NADH + H+ <=> L-4-Hydroxyglutamate semialdehyde + NAD+ + H2O (R05051, EC 1.2.1.88). Catalysed by 1-pyrroline-5-carboxylate dehydrogenase: 110879723, 110919454.
* L-Serine + Glyoxylate <=> Glycine + Hydroxypyruvate. L-Serine + Pyruvate <=> Hydroxypyruvate + L-Alanine (R00585, EC 2.6.1.51). Catalysed by alanine-glyoxylate transaminase / serine-glyoxylate transaminase / serine-pyruvate transaminase: 110895839.
* Pyridoxine <=> Pyridoxine phosphate. ATP + Pyridoxine <=> ADP + Pyridoxine phosphate (R01909, EC 2.7.1.35). Catalysed by pyridoxine kinase: 118483861.
* Pyridoxine <=> Pyridoxine phosphate. Pyridoxine + Orthophosphate <=> Pyridoxine phosphate + H2O (R01911, EC 3.1.3.74). Catalysed by pyridoxal phosphate phosphatase PHOSPHO2: 110877044, 110880208, 110880210, 110928493.
* Glycine <=> L-Threonine. L-Threonine <=> Glycine + Acetaldehyde (R00751, EC 4.1.2.48). Catalysed by threonine aldolase: 110868299, 110904523.
* Hydrogen cyanide + L-Cysteine <=> 3-Cyano-L-alanine. L-Cysteine + Hydrogen cyanide <=> Hydrogen sulfide + 3-Cyano-L-alanine (R03524, EC 4.4.1.9). Catalysed by L-3-cyanoalanine synthase/ cysteine synthase: 110864795, 110937631.
* 3-Cyano-L-alanine <=> L-Aspartate. 3-Cyano-L-alanine + 2 H2O <=> L-Aspartate + Ammonia (R00486, EC 3.5.5.4). Catalysed by beta-cyano-L-alanine hydratase/nitrilase: 110899901, 110930882.
* Acetate <=> Acetyl adenylate. ATP + Acetate <=> Diphosphate + Acetyl adenylate (R00316, EC 6.2.1.1). Catalysed by acetyl-CoA synthetase: 110868562, 110868564, 110926046; acetate/butyrate---CoA ligase: 110883560, 110891490.
* Acetyl adenylate <=> Acetyl-CoA. Acetyl adenylate + CoA <=> AMP + Acetyl-CoA (R00236, EC 6.2.1.1). Catalysed by acetyl-CoA synthetase: 110868562, 110868564, 110926046; acetate/butyrate---CoA ligase: 110883560, 110891490.
* Acetaldehyde <=> Acetate. Acetaldehyde + NAD+ + H2O <=> Acetate + NADH + H+ (R00710, EC 1.2.1.3). Catalysed by aldehyde dehydrogenase (NAD+): 110868356, 110868532, 110879822, 110879823, 110889475, 110904044, 110904045, 110907491, 110916468, 110927106, 110941206; aldehyde dehydrogenase family 7 member A1: 110886479.
* (R)-Lactate <=> Methylglyoxal. (R)-Lactate <=> Methylglyoxal + H2O (R09796, EC 4.2.1.130). Catalysed by D-lactate dehydratase: 110912749.
* Pyruvate <=> (R)-Lactate. (R)-Lactate + 2 Ferricytochrome c <=> Pyruvate + 2 Ferrocytochrome c + 2 H+ (R00197, EC 1.1.2.4). Catalysed by D-lactate dehydrogenase (cytochrome): 110904340.
* Pyruvate <=> Acetyl-CoA. Pyruvate + CoA + NAD+ <=> Acetyl-CoA + CO2 + NADH + H+ (R00209, EC 1.2.1.104). Catalysed by pyruvate dehydrogenase E1 component subunit alpha: 110900378, 110911342, 110937508; pyruvate dehydrogenase E1 component subunit beta: 110871809, 110894330, 110918400, 110920987, 110937035; dihydrolipoyl dehydrogenase: 110878054, 110885468, 110891536, 110897535, 110917185, 110941156; pyruvate dehydrogenase E2 component (dihydrolipoyllysine-residue acetyltransferase): 110886468, 110927293, 110936465, 110941101.
* Pyruvate <=> (S)-Lactate. (S)-Lactate + NAD+ <=> Pyruvate + NADH + H+ (R00703, EC 1.1.1.27). Catalysed by L-lactate dehydrogenase: 110864287, 110898022, 110921871, 110922114, 118489105.
* Pyruvate <=> L-Cysteine. L-Cysteine + H2O <=> Hydrogen sulfide + Pyruvate + Ammonia (R00782, EC 4.4.1.13, 4.4.1.28). Catalysed by cysteine-S-conjugate beta-lyase: 110865347, 110867261; L-cysteine desulfhydrase: 110877155, 110884362.
* L-Cystine <=> Thiocysteine. L-Cystine + H2O <=> Pyruvate + Ammonia + Thiocysteine (R02408, EC 4.4.1.13). Catalysed by cysteine-S-conjugate beta-lyase: 110865347, 110867261.
* L-Cysteate <=> 3-Sulfopyruvate. L-Cysteate + 2-Oxoglutarate <=> 3-Sulfopyruvate + L-Glutamate (R02433, EC 2.6.1.1). Catalysed by aspartate aminotransferase, chloroplastic: 110898604, 110923256; aspartate aminotransferase, cytoplasmic: 110873794, 110893793; aspartate aminotransferase, mitochondrial: 110882526, 110921076.
* Pyruvate <=> Mercaptopyruvate. Mercaptopyruvate + Thioredoxin <=> Hydrogen sulfide + Pyruvate + Thioredoxin disulfide (R03105, EC 2.8.1.2). Catalysed by thiosulfate/3-mercaptopyruvate sulfurtransferase: 110890161.
* D-Cysteine <=> Pyruvate. D-Cysteine + H2O <=> Hydrogen sulfide + Ammonia + Pyruvate (R01874, EC 4.4.1.15). Catalysed by D-cysteine desulfhydrase: 110895064, 110915076.
* 3-Sulfinylpyruvate <=> 3-Sulfino-L-alanine. 3-Sulfino-L-alanine + 2-Oxoglutarate <=> 3-Sulfinylpyruvate + L-Glutamate (R02619, EC 2.6.1.1). Catalysed by aspartate aminotransferase, chloroplastic: 110898604, 110923256; aspartate aminotransferase, cytoplasmic: 110873794, 110893793; aspartate aminotransferase, mitochondrial: 110882526, 110921076.
* L-Cysteine + [Enzyme]-cysteine <=> [Enzyme]-S-sulfanylcysteine. [Enzyme]-cysteine + L-Cysteine <=> [Enzyme]-S-sulfanylcysteine + L-Alanine (R07460, EC 2.8.1.7). Catalysed by cysteine desulfurase: 110903818, 110905038.
* 3-Sulfino-L-alanine <=> Hypotaurine. 3-Sulfino-L-alanine <=> Hypotaurine + CO2 (R02466, EC 4.1.1.15). Catalysed by glutamate decarboxylase: 110867917, 110909160, 110943484.
* Taurine <=> L-Cysteate. L-Cysteate <=> Taurine + CO2 (R01682, EC 4.1.1.15). Catalysed by glutamate decarboxylase: 110867917, 110909160, 110943484.
* Hypotaurine <=> Taurine. Hypotaurine + NADPH + H+ + Oxygen <=> Taurine + NADP+ + H2O (R12959, EC 1.8.1.-). Catalysed by dimethylaniline monooxygenase (N-oxide forming) / hypotaurine monooxygenase: 110865071, 110874318, 110911377, 110922623, 110922926, 110923498, 110928434, 110940477.
* Mercaptopyruvate <=> L-Cysteine. L-Cysteine + 2-Oxoglutarate <=> Mercaptopyruvate + Glutamate (R00896, EC 2.6.1.1). Catalysed by aspartate aminotransferase, chloroplastic: 110898604, 110923256; aspartate aminotransferase, cytoplasmic: 110873794, 110893793; aspartate aminotransferase, mitochondrial: 110882526, 110921076.
* Phosphoenolpyruvate <=> Pyruvate. Nucleoside triphosphate + Pyruvate <=> NDP + Phosphoenolpyruvate (R02320, EC 2.7.1.40). Catalysed by pyruvate kinase: 110867626, 110869292, 110872405, 110876741, 110882039, 110885223, 110891332, 110897757, 110905145, 110905169, 110908654, 110910525, 110911552, 110912600, 110912883, 110916418, 110923124, 110930517, 110935992, 110941098.
* Oxaloacetate <=> L-Aspartate. L-Aspartate + H2O + Oxygen <=> Oxaloacetate + Ammonia + Hydrogen peroxide (R00357, EC 1.4.3.16). Catalysed by L-aspartate oxidase: 110910080.
* Glyoxylate <=> Glycolate. Glycolate + NAD+ <=> Glyoxylate + NADH + H+ (R00717, EC 1.1.1.29). Catalysed by glycerate dehydrogenase: 110921272.
* 2-Oxoglutarate <=> Succinyl-CoA. 2-Oxoglutarate + CoA + NAD+ <=> Succinyl-CoA + CO2 + NADH + H+ (R08549, EC 1.2.1.105). Catalysed by 2-oxoglutarate dehydrogenase E1 component: 110865622, 110877314, 110886710; dihydrolipoyl dehydrogenase: 110878054, 110885468, 110891536, 110897535, 110917185, 110941156; 2-oxoglutarate dehydrogenase E2 component (dihydrolipoamide succinyltransferase): 110899022, 110917848, 110929679.
* trans,trans-Farnesyl diphosphate <=> delta-Cadinene. trans,trans-Farnesyl diphosphate <=> delta-Cadinene + Diphosphate (R02311, EC 4.2.3.13). Catalysed by alpha-copaene/(+)-delta-cadinene synthase: 110893972.
* trans,trans-Farnesyl diphosphate <=> Squalene. 2 trans,trans-Farnesyl diphosphate + NADPH + H+ <=> Squalene + 2 Diphosphate + NADP+ (R06223, EC 2.5.1.21). Catalysed by farnesyl-diphosphate farnesyltransferase: 110884690, 110912998.
* trans,trans-Farnesyl diphosphate <=> Nerolidol. trans,trans-Farnesyl diphosphate + H2O <=> Nerolidol + Diphosphate (R08374, EC 4.2.3.48). Catalysed by (3S,6E)-nerolidol synthase: 110884314, 110889629, 110915780, 110916766, 110919641.
* Lanosterol <=> 4,4-Dimethyl-5alpha-cholesta-8,14,24-trien-3beta-ol. Lanosterol + 6 Reduced ferredoxin + 6 H+ + 3 Oxygen <=> 4,4-Dimethyl-5alpha-cholesta-8,14,24-trien-3beta-ol + Formate + 6 Oxidized ferredoxin + 4 H2O (R12323, EC 1.14.15.36). Catalysed by sterol 14alpha-demethylase: 110920587, 118479762.
* Zymosterol <=> 5alpha-Cholesta-7,24-dien-3beta-ol (R04804, EC 5.3.3.5). Catalysed by cholestenol Delta-isomerase: 110937955.
* Desmosterol <=> Cholesterol. Cholesterol + NADP+ <=> Desmosterol + H+ + NADPH (R01457, EC 1.3.1.72). Catalysed by Delta24-sterol reductase: 110882507, 110897396, 110911946.
* 7-Dehydrodesmosterol <=> 7-Dehydrocholesterol. 7-Dehydrodesmosterol + NADPH + H+ <=> 7-Dehydrocholesterol + NADP+ (R07507, EC 1.3.1.72). Catalysed by Delta24-sterol reductase: 110882507, 110897396, 110911946.
* Lathosterol <=> 5alpha-Cholesta-7,24-dien-3beta-ol. Lathosterol + NADP+ <=> 5alpha-Cholesta-7,24-dien-3beta-ol + NADPH + H+ (R05703, EC 1.3.1.72). Catalysed by Delta24-sterol reductase: 110882507, 110897396, 110911946.
* 2-Methylpropanoyl-CoA <=> 2-Methylprop-2-enoyl-CoA. 2-Methylpropanoyl-CoA + Acceptor <=> 2-Methylprop-2-enoyl-CoA + Reduced acceptor (R02661, EC 1.3.8.7). Catalysed by acyl-CoA dehydrogenase: 110923282.
* 2-Methylprop-2-enoyl-CoA <=> (S)-3-Hydroxyisobutyryl-CoA. 2-Methylprop-2-enoyl-CoA + H2O <=> (S)-3-Hydroxyisobutyryl-CoA (R04224, EC 4.2.1.17). Catalysed by enoyl-CoA hydratase: 110891501.
* (S)-3-Hydroxyisobutyryl-CoA <=> (S)-3-Hydroxyisobutyrate. (S)-3-Hydroxyisobutyryl-CoA + H2O <=> CoA + (S)-3-Hydroxyisobutyrate (R05064, EC 3.1.2.4). Catalysed by 3-hydroxyisobutyryl-CoA hydrolase: 110864636, 110864640, 110864641, 110864647, 110871712, 110883069, 110883072, 110883085, 110886143, 110886152, 110886864, 110886867, 110888289, 110892672, 110894005, 110899139, 110900075, 110929138, 110931049, 110937823, 110940314.
* (S)-3-Hydroxyisobutyrate <=> (S)-Methylmalonate semialdehyde. (S)-3-Hydroxyisobutyrate + NAD+ <=> (S)-Methylmalonate semialdehyde + NADH + H+ (R05066, EC 1.1.1.31). Catalysed by 3-hydroxyisobutyrate dehydrogenase: 110884739, 110886931; 3-hydroxyisobutyrate/3-hydroxypropionate dehydrogenase: 110878751.
* (S)-Methylmalonate semialdehyde <=> Propanoyl-CoA. (S)-Methylmalonate semialdehyde + CoA + NAD+ <=> Propanoyl-CoA + CO2 + NADH + H+ (R00935, EC 1.2.1.27). Catalysed by malonate-semialdehyde dehydrogenase (acetylating) / methylmalonate-semialdehyde dehydrogenase: 110885328, 110887025.
* (S)-Methylmalonate semialdehyde <=> Methylmalonate. (S)-Methylmalonate semialdehyde + NAD+ + H2O <=> Methylmalonate + NADH + H+ (R03869, EC 1.2.1.3). Catalysed by aldehyde dehydrogenase (NAD+): 110868356, 110868532, 110879822, 110879823, 110889475, 110904044, 110904045, 110907491, 110916468, 110927106, 110941206; aldehyde dehydrogenase family 7 member A1: 110886479.
